One subsystem of 1359162.3 (emmamglass/Bacterial_Pathogens_GENRE_Database), a genome-scale metabolic model of Anaplasma phagocytophilum str. Webster: 9 reactions and 7 genes.
The model file names no subsystems; reactions are grouped by the subsystem or pathway that their identifiers have in BiGG, VMH, KEGG or MetaCyc, so a group may be only a fragment of its pathway.
The model names genes by KEGG entries, such as halc:EY643_07630. These are probably homologs, not this organism's own genes.

1. N-Acetylputrescine:oxygen, EC 1.4.3.4
   N-Acetylputrescine + H2O + O2 → N4-Acetylaminobutanal + NH3 + H2O2  (cytosol)
   Genes: halc:EY643_07630

2. 4-Guanidinobutanamide amidohydrolase, EC 3.5.1.4
   4-Guanidinobutanamide + H2O → 4-Guanidinobutanoate + NH3  (cytosol)
   Genes: lagg:B0E33_10030

3. 2-N-acetyl-L-ornithine:2-oxoglutarate 5-aminotransferase, EC 2.6.1.11
   N-Acetylornithine + 2-Oxoglutarate ⇌ 2-Acetamido-5-oxopentanoate + L-Glutamate  (cytosol)
   Genes: aph:APH_0945

4. L-erythro-4-Hydroxyglutamate:2-oxoglutarate aminotransferase, EC 2.6.1.1, 2.6.1.23
   (2S,4R)-2-amino-4-hydroxypentanedioate + 2-Oxoglutarate ⇌ (2R)-2-hydroxy-4-oxopentanedioate + L-Glutamate  (cytosol)
   Genes: aph:APH_0660

5. L-Glutamate 5-semialdehyde:NAD+ oxidoreductase, EC 1.2.1.88, 1.5.1.12
   L-Glutamate5-semialdehyde + H2O + NAD ⇌ NADH + L-Glutamate + 2 H+  (cytosol)
   Genes: apd:YYY_03170

6. Amino-Acid N-Acetyltransferase, EC 2.3.1.1
   Acetyl-CoA + L-Glutamate → N-Acetyl-L-glutamate + CoA + H+  (cytosol)
   Genes: ccup:BKK81_03775

7. ACETYLGLUTKIN-RXN, EC 2.7.2.8
   ATP + N-Acetyl-L-glutamate ⇌ n-acetylglutamyl-phosphate + ADP  (cytosol)
   Genes: aph:APH_0422

8. L-proline:(acceptor) oxidoreductase, EC 1.5.99.8
   L-Proline + A ⇌ 1-Pyrroline-5-carboxylate + AH2  (cytosol)
   Genes: apd:YYY_03170

9. L-erythro-4-Hydroxyglutamate:NAD+ oxidoreductase, EC 1.5.1.12, 1.5.99.8
   4-Hydroxy-L-glutamate + NADH + 2 H+ ⇌ L-4-Hydroxyglutamatesemialdehyde + H2O + NAD  (cytosol)
   Genes: apd:YYY_03170

Subsystem: Arginine and proline metabolism